Lactobacillus reuteri strain 111v (Tjmoutinho/Lactobacillus): Benzoate degradation
Organism: Limosilactobacillus reuteri
4 reactions and 3 genes.
The model file names no subsystems; reactions are grouped by the subsystem or pathway that their identifiers have in BiGG, VMH, KEGG or MetaCyc, so a group may be only a fragment of its pathway.

reaction | equation | compartment | EC | gene rule | PMID
rxn01452_c: (S)-3-Hydroxybutanoyl-CoA:NADP+ oxidoreductase | NADP + (S)-3-Hydroxybutyryl-CoA <-> NADPH + H+ + Acetoacetyl-CoA | cytosol | 1.1.1.157 | 1598_._329_._peg_._184 or 1598_._329_._peg_._184 | -
rxn11610_c: rxn11610 | H2O + 4-Carboxy-2-hydroxymuconate semialdehyde <-> Formate + H+ + 4-Methylene-2-oxoglutarate | cytosol | 3.7.1.- | 1598_._329_._peg_._218 | -
rxn02483_c: 4-Carboxymuconolactone carboxy-lyase | H+ + 4-Carboxymuconolactone -> CO2 + 3-oxoadipate-enol-lactone | cytosol | 4.1.1.44 | 1598_._329_._peg_._1963 | -
rxn03873_c: rxn03873 | 2 H2O + 6-Ketoxycyclohex-1-ene-1-carboxyl-CoA <-> H+ + 3-Hydroxypimelyl-CoA | cytosol | 3.7.1.-, 3.7.1.21 | 1598_._329_._peg_._218 | -

Genes: 1598_._329_._peg_._184, 1598_._329_._peg_._218, 1598_._329_._peg_._1963